Starch and sucrose metabolism in Amycolatopsis methanolica 239
Subsystem of KBase model GCF_000739085.1, a genome-scale metabolic model of Amycolatopsis methanolica 239. It holds 12 reactions and 11 genes.
The model file names no subsystems; reactions are grouped by the subsystem or pathway that their identifiers have in BiGG, VMH, KEGG or MetaCyc, so a group may be only a fragment of its pathway.

- H2O + Maltose => 2 D-Glucose in the cytosol. maltose glucohydrolase (EC 3.2.1.20), encoded by AMETH_RS28245.
- Maltose + Maltotetraose <=> D-Glucose + Maltopentaose in the cytosol. Amylomaltase (maltotetraose) (EC 2.4.1.25, 2.4.1.8, 3.2.1.20), encoded by AMETH_RS13805.
- Phosphate + TRHL <=> D-Glucose + beta-D-Glucose 1-phosphate in the cytosol. alpha,alpha-Trehalose:orthophosphate beta-D-glucosyltransferase (EC 2.4.1.64), encoded by AMETH_RS12770.
- Phosphate + Maltose <=> D-Glucose + beta-D-Glucose 1-phosphate in the cytosol. Maltose:phosphate 1-beta-D-glucosyltransferase (EC 2.4.1.8), encoded by AMETH_RS12770.
- Maltose + Maltopentaose <=> D-Glucose + Maltohexaose in the cytosol. Amylomaltase (maltopentaose) (EC 2.4.1.25, 2.4.1.8, 3.2.1.20), encoded by AMETH_RS13805.
- Maltose + Amylotriose <=> D-Glucose + Maltotetraose in the cytosol. Amylomaltase (maltotriose) (EC 2.4.1.25, 2.4.1.8, 3.2.1.20), encoded by AMETH_RS13805.
- beta-D-Glucose 1-phosphate <=> beta-D-Glucose 6-phosphate in the cytosol. beta-D-Glucose 1-phosphate 1,6-phosphomutase (EC 5.4.2.6), encoded by AMETH_RS12775.
- Maltose <=> TRHL in the cytosol. Maltose alpha-D-glucosylmutase (EC 5.4.99.16), encoded by AMETH_RS13775.
- H2O + CELB => 2 beta-D-Glucose in the cytosol. cellobiose glucohydrolase (EC 3.2.1.21), encoded by AMETH_RS17060 and AMETH_RS00485.
- H2O + Trehalose 6-phosphate => Phosphate + TRHL in the cytosol. Trehalose-6-phosphate phosphohydrolase (EC 3.1.3.12), encoded by AMETH_RS32560.
- CTP + Glucose-1-phosphate <=> PPi + CDP-glucose in the cytosol. CTP:alpha-D-glucose-1-phosphate cytidylyltransferase (EC 2.7.7.33), encoded by AMETH_RS02520 and AMETH_RS02630 and AMETH_RS14240.
- H2O + CELB => 2 D-Glucose in the cytosol. cellobiose glucohydrolase (EC 3.2.1.21, 3.2.1.74), encoded by AMETH_RS17060 and AMETH_RS00485.